One subsystem of AGORA2 Staphylococcus aureus A9719, a genome-scale metabolic model of Staphylococcus aureus A9719, version 2.01: 14 reactions and 13 genes.

1. 3,4-Dihydroxy-2-butanone-4-phosphate synthase, EC 4.1.99.12
   D-ribulose 5-phosphate(2-) => 3,4-dihydroxy-2-butanone 4-phosphate + Formate + H+  (cytosol)
   Genes: 553588.3.1003_6.peg

2. riboflavin synthase, EC 2.5.1.9
   4-(1-D-Ribitylamino)-5-aminouracil + 3,4-dihydroxy-2-butanone 4-phosphate => 6,7-Dimethyl-8-(1-D-ribityl)lumazine + 2 H2O + phosphate  (cytosol)
   Genes: 553588.3.1002_8.peg

3. riboflavin synthase, EC 2.5.1.9
   2 6,7-Dimethyl-8-(1-D-ribityl)lumazine => 4-(1-D-Ribitylamino)-5-aminouracil + Riboflavin  (cytosol)
   Genes: 553588.3.1004_10.peg

4. Riboflavin Kinase, EC 2.7.1.26
   ATP + Riboflavin => ADP + FMN + H+  (cytosol)
   Genes: 553588.3.1992_17_19.peg

5. FMN Adenylyltransferase, EC 2.7.7.2
   ATP + FMN + H+ => FAD + Diphosphate  (cytosol)
   Genes: 553588.3.1992_17_19.peg

6. FMN reductase, EC 1.5.1.29
   FMN + H+ + NADH => Reduced FMN + NAD+  (cytosol)
   Genes: SAMG_RS14495

7. diaminohydroxyphosphoribosylaminopryrimidine deaminase (25drapp), EC 3.5.4.26
   2,5-Diamino-6-(ribosylamino)-4-(3H)-pyrimidinone 5-phosphate + H2O + H+ => 5-Amino-6-(5-phosphoribosylamino)uracil + Ammonium  (cytosol)
   Genes: 553588.3.1005_2_5.peg

8. 5-amino-6-(5-phosphoribosylamino)uracil reductase, EC 1.1.1.193
   5-Amino-6-(5-phosphoribosylamino)uracil + H+ + NADPH => 5-Amino-6-(5-phosphoribitylamino)uracil + NADP+  (cytosol)
   Genes: 553588.3.1005_2_5.peg

9. pyrimidine phosphatase, EC 3.1.3.-
   5-Amino-6-(5-phosphoribitylamino)uracil + H2O => 4-(1-D-Ribitylamino)-5-aminouracil + phosphate  (cytosol)
   Genes: 553588.3.2246.peg

10. Ferroxidase, EC 1.16.3.1
   4 Fe2+ + 4 H+ + O2 => 4 Fe3+ + 2 H2O  (cytosol)
   Genes: SAMG_RS12090

11. GTP cyclohydrolase II, EC 3.5.4.25
   GTP + 3 H2O => 2,5-Diamino-6-hydroxy-4-(5-phosphoribosylamino)-pyrimidine + Formate + 2 H+ + Diphosphate  (cytosol)
   Genes: 553588.3.1003_6.peg

12. diaminohydroxyphosphoribosylaminopyrimidine deaminase, EC 3.5.4.26
   2,5-Diamino-6-hydroxy-4-(5-phosphoribosylamino)-pyrimidine + H2O + H+ => 5-Amino-6-(5-phosphoribosylamino)uracil + Ammonium  (cytosol)
   Genes: SAMG_RS11340 and SAMG_RS11340

13. GTP diphosphokinase, EC 2.7.6.5
   ATP + GTP => AMP + Guanosine 3-diphosphate 5-triphosphate + H+  (cytosol)
   Genes: SAMG_RS09130 or (SAMG_RS17140 or SAMG_RS18395)

14. 5-Nucleotidase (dTMP), EC 3.1.3.35, 3.1.3.5, 3.1.3.89
   H2O + NMN => phosphate + N-Ribosylnicotinamide  (cytosol)
   Genes: SAMG_RS12755

Genes: 553588.3.1005_2_5.peg, 553588.3.1003_6.peg, SAMG_RS11340, SAMG_RS12090, 553588.3.1992_17_19.peg, SAMG_RS14495, SAMG_RS09130, SAMG_RS17140, SAMG_RS18395, SAMG_RS12755, 553588.3.2246.peg, 553588.3.1002_8.peg, 553588.3.1004_10.peg

Subsystem: Vitamin B2 metabolism